2-Oxocarboxylic acid metabolism - Azotobacter vinelandii DJ
KEGG pathway avn01210
Organism: Azotobacter vinelandii DJ (Prokaryotes > Bacteria > other Gammaproteobacteria > Azotobacter)
Derived from the reference map by orthology, which does not show that the pathway is active here.
Class: Pathway map

[Valine/isoleucine biosynthesis, pyruvate => valine / 2-oxobutanoate => isoleucine (module M00019, complete in this genome)]
1) Pyruvate => (S)-2-Acetolactate. (S)-2-Acetolactate + CO2 <=> 2 Pyruvate (R00226, EC 2.2.1.6). Catalysed by acetolactate synthase I/II/III large subunit: ilvI (Avin_42520); acetolactate synthase I/III small subunit: ilvH (Avin_42510).
2) (S)-2-Acetolactate <=> 3-Hydroxy-3-methyl-2-oxobutanoic acid (R05071, EC 1.1.1.86). Catalysed by ketol-acid reductoisomerase: ilvC (Avin_42500).
3) 3-Hydroxy-3-methyl-2-oxobutanoic acid => (R)-2,3-Dihydroxy-3-methylbutanoate. (R)-2,3-Dihydroxy-3-methylbutanoate + NADP+ <=> 3-Hydroxy-3-methyl-2-oxobutanoic acid + NADPH + H+ (R04440, EC 1.1.1.86). Catalysed by ketol-acid reductoisomerase: ilvC.
* Alternative to steps 2-3: (S)-2-Acetolactate => (R)-2,3-Dihydroxy-3-methylbutanoate. (R)-2,3-Dihydroxy-3-methylbutanoate + NADP+ <=> (S)-2-Acetolactate + NADPH + H+ (R04439, EC 1.1.1.86). Catalysed by ketol-acid reductoisomerase: ilvC.
4) (R)-2,3-Dihydroxy-3-methylbutanoate => 3-Methyl-2-oxobutanoic acid. (R)-2,3-Dihydroxy-3-methylbutanoate <=> 3-Methyl-2-oxobutanoic acid + H2O (R04441, EC 4.2.1.9). Catalysed by dihydroxy-acid dehydratase: ilvD (Avin_03310).
5) 3-Methyl-2-oxobutanoic acid <=> L-Valine. L-Valine + 2-Oxoglutarate <=> 3-Methyl-2-oxobutanoic acid + L-Glutamate (R01214, EC 2.6.1.42). Catalysed by branched-chain amino acid aminotransferase: ilvE (Avin_44880).
6) New starting compound: 2-Oxobutanoate => (S)-2-Aceto-2-hydroxybutanoate. Pyruvate + 2-Oxobutanoate <=> (S)-2-Aceto-2-hydroxybutanoate + CO2 (R08648, EC 2.2.1.6). Catalysed by acetolactate synthase I/II/III large subunit: ilvI; acetolactate synthase I/III small subunit: ilvH.
7) (S)-2-Aceto-2-hydroxybutanoate <=> (R)-3-Hydroxy-3-methyl-2-oxopentanoate (R05069, EC 1.1.1.86). Catalysed by ketol-acid reductoisomerase: ilvC.
8) (R)-3-Hydroxy-3-methyl-2-oxopentanoate => (R)-2,3-Dihydroxy-3-methylpentanoate. (R)-2,3-Dihydroxy-3-methylpentanoate + NADP+ <=> (R)-3-Hydroxy-3-methyl-2-oxopentanoate + NADPH + H+ (R05068, EC 1.1.1.86). Catalysed by ketol-acid reductoisomerase: ilvC.
9) (R)-2,3-Dihydroxy-3-methylpentanoate => (S)-3-Methyl-2-oxopentanoic acid. (R)-2,3-Dihydroxy-3-methylpentanoate <=> (S)-3-Methyl-2-oxopentanoic acid + H2O (R05070, EC 4.2.1.9). Catalysed by dihydroxy-acid dehydratase: ilvD.
10) (S)-3-Methyl-2-oxopentanoic acid <=> L-Isoleucine. L-Isoleucine + 2-Oxoglutarate <=> (S)-3-Methyl-2-oxopentanoic acid + L-Glutamate (R02199, EC 2.6.1.42). Catalysed by branched-chain amino acid aminotransferase: ilvE.

[Citrate cycle, first carbon oxidation, oxaloacetate => 2-oxoglutarate (module M00010, complete in this genome)]
1) Oxaloacetate + Acetyl-CoA => Citrate. Citrate + CoA <=> Acetyl-CoA + H2O + Oxaloacetate (R00351, EC 2.3.3.1, 2.3.3.5). Catalysed by citrate synthase: gltA (Avin_29820); 2-methylcitrate synthase: prpC (Avin_23220).
2) Citrate => Isocitrate. Citrate <=> cis-Aconitate + H2O (R01325, EC 4.2.1.3). Catalysed by aconitate hydratase: acnA (Avin_20040); aconitate hydratase 2 / 2-methylisocitrate dehydratase: acnB (Avin_23470). Then: Isocitrate <=> cis-Aconitate + H2O (R01900, EC 4.2.1.3). Catalysed by aconitate hydratase: acnA; aconitate hydratase 2 / 2-methylisocitrate dehydratase: acnB. Alternatively: Citrate <=> Isocitrate (R01324, EC 4.2.1.3). Catalysed by aconitate hydratase: acnA; aconitate hydratase 2 / 2-methylisocitrate dehydratase: acnB.
3) Isocitrate => 2-Oxoglutarate. Isocitrate + NADP+ <=> Oxalosuccinate + NADPH + H+ (R01899, EC 1.1.1.42). Catalysed by isocitrate dehydrogenase: icd (Avin_28310). Then: Oxalosuccinate <=> 2-Oxoglutarate + CO2 (R00268, EC 1.1.1.42). Catalysed by isocitrate dehydrogenase: icd. Alternatively: Isocitrate + NADP+ <=> 2-Oxoglutarate + CO2 + NADPH + H+ (R00267, EC 1.1.1.42). Catalysed by isocitrate dehydrogenase: icd.

[Ornithine biosynthesis, glutamate => ornithine (module M00028, complete in this genome)]
1) L-Glutamate => N-Acetyl-L-glutamate. Acetyl-CoA + L-Glutamate <=> CoA + N-Acetyl-L-glutamate (R00259, EC 2.3.1.1). Catalysed by glutamate N-acetyltransferase / amino-acid N-acetyltransferase: argJ (Avin_13350); amino-acid N-acetyltransferase: argA (Avin_04920).
2) N-Acetyl-L-glutamate => N-Acetyl-L-glutamate 5-phosphate. ATP + N-Acetyl-L-glutamate <=> ADP + N-Acetyl-L-glutamate 5-phosphate (R02649, EC 2.7.2.8). Catalysed by acetylglutamate kinase: argB (Avin_02900).
3) N-Acetyl-L-glutamate 5-phosphate => N-Acetyl-L-glutamate 5-semialdehyde. N-Acetyl-L-glutamate 5-semialdehyde + Orthophosphate + NADP+ <=> N-Acetyl-L-glutamate 5-phosphate + NADPH + H+ (R03443, EC 1.2.1.38). Catalysed by N-acetyl-gamma-glutamyl-phosphate reductase: argC (Avin_46040).
4) N-Acetyl-L-glutamate 5-semialdehyde => N-Acetylornithine. N-Acetylornithine + 2-Oxoglutarate <=> N-Acetyl-L-glutamate 5-semialdehyde + L-Glutamate (R02283, EC 2.6.1.11). Catalysed by acetylornithine/N-succinyldiaminopimelate aminotransferase: Avin_04730.
5) N-Acetylornithine => L-Ornithine. N-Acetylornithine + H2O <=> Acetate + L-Ornithine (R00669, EC 3.5.1.16). Catalysed by acetylornithine deacetylase: argE (Avin_04910). Alternatively: N-Acetylornithine + L-Glutamate <=> L-Ornithine + N-Acetyl-L-glutamate (R02282, EC 2.3.1.35). Catalysed by glutamate N-acetyltransferase / amino-acid N-acetyltransferase: argJ.

[Leucine biosynthesis, 2-oxoisovalerate => 2-oxoisocaproate (module M00432, complete in this genome)]
1) 3-Methyl-2-oxobutanoic acid + Acetyl-CoA => alpha-Isopropylmalate. alpha-Isopropylmalate + CoA <=> Acetyl-CoA + 3-Methyl-2-oxobutanoic acid + H2O (R01213, EC 2.3.3.13). Catalysed by 2-isopropylmalate synthase: Avin_40120, leuA (Avin_42440).
2) alpha-Isopropylmalate => (2R,3S)-3-Isopropylmalate. alpha-Isopropylmalate <=> 2-Isopropylmaleate + H2O (R03968, EC 4.2.1.33). Catalysed by 3-isopropylmalate/(R)-2-methylmalate dehydratase large subunit: leuC2 (Avin_09810), leuC (Avin_34280); 3-isopropylmalate/(R)-2-methylmalate dehydratase small subunit: leuD2 (Avin_09800), leuD (Avin_34270). Then: (2R,3S)-3-Isopropylmalate <=> 2-Isopropylmaleate + H2O (R04001, EC 4.2.1.33). Catalysed by 3-isopropylmalate/(R)-2-methylmalate dehydratase large subunit: leuC2, leuC; 3-isopropylmalate/(R)-2-methylmalate dehydratase small subunit: leuD2, leuD.
3) (2R,3S)-3-Isopropylmalate => 4-Methyl-2-oxopentanoate. (2R,3S)-3-Isopropylmalate + NAD+ <=> (2S)-2-Isopropyl-3-oxosuccinate + NADH + H+ (R04426, EC 1.1.1.85). Catalysed by 3-isopropylmalate dehydrogenase: leuB (Avin_34260). Then: 4-Methyl-2-oxopentanoate + CO2 <=> (2S)-2-Isopropyl-3-oxosuccinate (R01652). Non-enzymatic.

[Ectoine biosynthesis, aspartate => ectoine (module M00033, partly present)]
1) L-Aspartate => 4-Phospho-L-aspartate. ATP + L-Aspartate <=> ADP + 4-Phospho-L-aspartate (R00480, EC 2.7.2.4). Catalysed by aspartate kinase: lysC (Avin_34450).
2) 4-Phospho-L-aspartate => L-Aspartate 4-semialdehyde. L-Aspartate 4-semialdehyde + Orthophosphate + NADP+ <=> 4-Phospho-L-aspartate + NADPH + H+ (R02291, EC 1.2.1.11). Catalysed by aspartate-semialdehyde dehydrogenase: asd (Avin_34250).
3) L-Aspartate 4-semialdehyde => L-2,4-Diaminobutanoate. L-Glutamate + L-Aspartate 4-semialdehyde <=> 2-Oxoglutarate + L-2,4-Diaminobutanoate (R06977, EC 2.6.1.76). Catalysed by diaminobutyrate-2-oxoglutarate transaminase: Avin_25640.
4) L-2,4-Diaminobutanoate => N(gamma)-Acetyldiaminobutyrate. Reaction R06978. No gene is listed for this step.
5) N(gamma)-Acetyldiaminobutyrate => Ectoine. Reaction R06979. No gene is listed for this step.

[Isoleucine biosynthesis, pyruvate => 2-oxobutanoate (module M00535, partly present)]
1) Pyruvate => (R)-2-Methylmalate. Reaction R07399. No gene is listed for this step.
2) (R)-2-Methylmalate => 2-Methylmaleate. (R)-2-Methylmalate <=> 2-Methylmaleate + H2O (R03896, EC 4.2.1.35). Catalysed by 3-isopropylmalate/(R)-2-methylmalate dehydratase large subunit: leuC2, leuC; 3-isopropylmalate/(R)-2-methylmalate dehydratase small subunit: leuD2, leuD.
3) 2-Methylmaleate => D-erythro-3-Methylmalate. 2-Methylmaleate + H2O <=> D-erythro-3-Methylmalate (R03898, EC 4.2.1.35). Catalysed by 3-isopropylmalate/(R)-2-methylmalate dehydratase large subunit: leuC2, leuC; 3-isopropylmalate/(R)-2-methylmalate dehydratase small subunit: leuD2, leuD.
4) D-erythro-3-Methylmalate => 2-Oxobutanoate. 2-Oxobutanoate + CO2 + NADH + H+ <=> D-erythro-3-Methylmalate + NAD+ (R00994, EC 1.1.1.85). Catalysed by 3-isopropylmalate dehydrogenase: leuB.

[Further reactions]
* 2-Oxoglutarate <=> L-Glutamate. L-Alanine + 2-Oxoglutarate <=> Pyruvate + L-Glutamate (R00258, EC 2.6.1.2). Catalysed by alanine-synthesizing transaminase: Avin_15420.
* Links 2-Oxoglutarate + L-Phenylalanine and L-Glutamate + Phenylpyruvate. L-Phenylalanine + 2-Oxoglutarate <=> Phenylpyruvate + L-Glutamate (R00694, EC 2.6.1.1). Catalysed by aspartate aminotransferase: Avin_21440.
* Links 2-Oxoglutarate + L-Tyrosine and L-Glutamate + 3-(4-Hydroxyphenyl)pyruvate. L-Tyrosine + 2-Oxoglutarate <=> 3-(4-Hydroxyphenyl)pyruvate + L-Glutamate (R00734, EC 2.6.1.1). Catalysed by aspartate aminotransferase: Avin_21440.
* 2-Oxoglutarate => Succinyl-CoA. 2-Oxoglutarate + CoA + NAD+ <=> Succinyl-CoA + CO2 + NADH + H+ (R08549, EC 1.2.1.105). Catalysed by 2-oxoglutarate dehydrogenase E1 component: sucA (Avin_29770); dihydrolipoyl dehydrogenase: lpdA (Avin_29750); 2-oxoglutarate dehydrogenase E2 component (dihydrolipoamide succinyltransferase): sucB (Avin_29760).
* 2-Oxoadipate => Glutaryl-CoA. 2-Oxoadipate + CoA + NAD+ <=> Glutaryl-CoA + CO2 + NADH + H+ (R01933, EC 1.2.1.-). Catalysed by dihydrolipoyl dehydrogenase: lpdA; 2-oxoglutarate dehydrogenase E2 component (dihydrolipoamide succinyltransferase): sucB.
* Pyruvate => Acetyl-CoA. Pyruvate + CoA + NAD+ <=> Acetyl-CoA + CO2 + NADH + H+ (R00209, EC 1.2.1.104). Catalysed by pyruvate dehydrogenase E1 component subunit alpha: pdhA (Avin_46170); pyruvate dehydrogenase E1 component subunit beta: pdhB (Avin_46160); pyruvate dehydrogenase E1 component: aceE (Avin_44900); dihydrolipoyl dehydrogenase: lpdA; pyruvate dehydrogenase E2 component (dihydrolipoyllysine-residue acetyltransferase): acoC (Avin_41750), lpd (Avin_44910).
* 3-Methyl-2-oxobutanoic acid => 2-Methylpropanoyl-CoA. 3-Methyl-2-oxobutanoic acid + CoA + NAD+ <=> 2-Methylpropanoyl-CoA + CO2 + NADH + H+ (R01210, EC 1.2.1.25). Catalysed by 2-oxoisovalerate dehydrogenase E1 component subunit alpha: Avin_10770; 2-oxoisovalerate dehydrogenase E1 component subunit beta: Avin_10780; dihydrolipoyl dehydrogenase: lpdA; 2-oxoisovalerate dehydrogenase E2 component (dihydrolipoyl transacylase): Avin_10790.
* 2-Oxobutanoate <=> (S)-2-Aminobutanoate. (S)-2-Aminobutanoate + 2-Oxoglutarate <=> 2-Oxobutanoate + L-Glutamate (R10991, EC 2.6.1.42). Catalysed by branched-chain amino acid aminotransferase: ilvE.
* (S)-3-Methyl-2-oxopentanoic acid => (S)-2-Methylbutanoyl-CoA. (S)-3-Methyl-2-oxopentanoic acid + CoA + NAD+ <=> (S)-2-Methylbutanoyl-CoA + CO2 + NADH + H+ (R03171, EC 1.2.1.25). Catalysed by 2-oxoisovalerate dehydrogenase E1 component subunit alpha: Avin_10770; 2-oxoisovalerate dehydrogenase E1 component subunit beta: Avin_10780; dihydrolipoyl dehydrogenase: lpdA; 2-oxoisovalerate dehydrogenase E2 component (dihydrolipoyl transacylase): Avin_10790.
* Oxaloacetate <=> L-Aspartate. L-Aspartate + 2-Oxoglutarate <=> Oxaloacetate + L-Glutamate (R00355, EC 2.6.1.1). Catalysed by aspartate aminotransferase: Avin_21440.
* alpha-Isopropylmalate => (2R,3S)-3-Isopropylmalate. (2R,3S)-3-Isopropylmalate <=> alpha-Isopropylmalate (R10170, EC 4.2.1.33). Catalysed by 3-isopropylmalate/(R)-2-methylmalate dehydratase large subunit: leuC2, leuC; 3-isopropylmalate/(R)-2-methylmalate dehydratase small subunit: leuD2, leuD.
* (2R,3S)-3-Isopropylmalate => 4-Methyl-2-oxopentanoate. (2R,3S)-3-Isopropylmalate + NAD+ <=> 4-Methyl-2-oxopentanoate + CO2 + NADH + H+ (R10052, EC 1.1.1.85). Catalysed by 3-isopropylmalate dehydrogenase: leuB.
* 4-Methyl-2-oxopentanoate <=> L-Leucine. L-Leucine + 2-Oxoglutarate <=> 4-Methyl-2-oxopentanoate + L-Glutamate (R01090, EC 2.6.1.42). Catalysed by branched-chain amino acid aminotransferase: ilvE.
* 4-Methyl-2-oxopentanoate => 3-Methylbutanoyl-CoA. 4-Methyl-2-oxopentanoate + CoA + NAD+ <=> 3-Methylbutanoyl-CoA + CO2 + NADH + H+ (R01651, EC 1.2.1.25). Catalysed by 2-oxoisovalerate dehydrogenase E1 component subunit alpha: Avin_10770; 2-oxoisovalerate dehydrogenase E1 component subunit beta: Avin_10780; dihydrolipoyl dehydrogenase: lpdA; 2-oxoisovalerate dehydrogenase E2 component (dihydrolipoyl transacylase): Avin_10790.
* 2-(2'-Methylthio)ethylmalic acid <=> 3-(2'-Methylthio)ethylmalic acid (R08620, EC 4.2.1.170). Catalysed by 3-isopropylmalate/(R)-2-methylmalate dehydratase large subunit: leuC2, leuC.
* Links 2-Oxo-5-methylthiopentanoic acid and Homomethionine. 2-Oxo-5-methylthiopentanoic acid + L-Amino acid <=> Homomethionine + 2-Oxo acid (R08622, EC 2.6.1.-). Catalysed by branched-chain amino acid aminotransferase: ilvE.
* 2-(3'-Methylthio)propylmalic acid <=> 3-(3'-Methylthio)propylmalic acid (R08624, EC 4.2.1.170). Catalysed by 3-isopropylmalate/(R)-2-methylmalate dehydratase large subunit: leuC2, leuC.
* Links 2-Oxo-6-methylthiohexanoic acid and Dihomomethionine. 2-Oxo-6-methylthiohexanoic acid + L-Amino acid <=> Dihomomethionine + 2-Oxo acid (R08626, EC 2.6.1.-). Catalysed by branched-chain amino acid aminotransferase: ilvE.
* 2-(4'-Methylthio)butylmalic acid <=> 3-(4'-Methylthio)butylmalic acid (R08628, EC 4.2.1.170). Catalysed by 3-isopropylmalate/(R)-2-methylmalate dehydratase large subunit: leuC2, leuC.
* 2-(5'-Methylthio)pentylmalic acid <=> 3-(5'-Methylthio)pentylmalic acid (R08634, EC 4.2.1.170). Catalysed by 3-isopropylmalate/(R)-2-methylmalate dehydratase large subunit: leuC2, leuC.
* 2-(6'-Methylthio)hexylmalic acid <=> 3-(6'-Methylthio)hexylmalic acid (R08641, EC 4.2.1.170). Catalysed by 3-isopropylmalate/(R)-2-methylmalate dehydratase large subunit: leuC2, leuC.
* 2-(7'-Methylthio)heptylmalic acid <=> 3-(7'-Methylthio)heptylmalic acid (R08645, EC 4.2.1.170). Catalysed by 3-isopropylmalate/(R)-2-methylmalate dehydratase large subunit: leuC2, leuC.

[Modules complete in this genome]
* Valine/isoleucine biosynthesis, pyruvate => valine / 2-oxobutanoate => isoleucine (M00019)
* Ornithine biosynthesis, glutamate => ornithine (M00028)
* Citrate cycle, first carbon oxidation, oxaloacetate => 2-oxoglutarate (M00010)
* Citrate cycle, second carbon oxidation, 2-oxoglutarate => oxaloacetate (M00011)
* Leucine biosynthesis, 2-oxoisovalerate => 2-oxoisocaproate (M00432)
* Pyruvate oxidation, pyruvate => acetyl-CoA (M00307)
